# Histidine metabolism - Pseudoalteromonas sp. Xi13
KEGG pathway pxsi00340
Organism: Pseudoalteromonas sp. Xi13 (Prokaryotes > Bacteria > other Gammaproteobacteria > Pseudoalteromonas)
The steps and any description are KEGG's general ones. This genome's genes are matched to them by orthology.
Only part of this genome's gene assignments is listed here.
Class: Metabolism > Amino acid metabolism

## Histidine biosynthesis, PRPP => histidine (module M00026, complete in this genome)
1. 5-Phospho-alpha-D-ribose 1-diphosphate <=> 1-(5-Phospho-D-ribosyl)-ATP. 1-(5-Phospho-D-ribosyl)-ATP + Diphosphate <=> ATP + 5-Phospho-alpha-D-ribose 1-diphosphate (R01071, EC 2.4.2.17). Catalysed by ATP phosphoribosyltransferase: EJ103_16865.
2. 1-(5-Phospho-D-ribosyl)-ATP => Phosphoribosyl-AMP. Reaction R04035.
3. Phosphoribosyl-AMP => 5-(5-Phospho-D-ribosylaminoformimino)-1-(5-phosphoribosyl)-imidazole-4-carboxamide. Reaction R04037.
4. 5-(5-Phospho-D-ribosylaminoformimino)-1-(5-phosphoribosyl)-imidazole-4-carboxamide => N-(5'-Phospho-D-1'-ribulosylformimino)-5-amino-1-(5''-phospho-D-ribosyl)-4-imidazolecarboxamide. Reaction R04640.
5. N-(5'-Phospho-D-1'-ribulosylformimino)-5-amino-1-(5''-phospho-D-ribosyl)-4-imidazolecarboxamide => D-erythro-1-(Imidazol-4-yl)glycerol 3-phosphate. N-(5'-Phospho-D-1'-ribulosylformimino)-5-amino-1-(5''-phospho-D-ribosyl)-4-imidazolecarboxamide + L-Glutamine <=> D-erythro-1-(Imidazol-4-yl)glycerol 3-phosphate + 1-(5'-Phosphoribosyl)-5-amino-4-imidazolecarboxamide + L-Glutamate (R04558, EC 4.3.2.10). Catalysed by imidazole glycerol-phosphate synthase subunit HisF: hisF (EJ103_16895); imidazole glycerol-phosphate synthase subunit HisH: hisH (EJ103_16885).
6. D-erythro-1-(Imidazol-4-yl)glycerol 3-phosphate => 3-(Imidazol-4-yl)-2-oxopropyl phosphate. D-erythro-1-(Imidazol-4-yl)glycerol 3-phosphate <=> 3-(Imidazol-4-yl)-2-oxopropyl phosphate + H2O (R03457, EC 4.2.1.19). Catalysed by imidazoleglycerol-phosphate dehydratase / histidinol-phosphatase: hisB (EJ103_16880).
7. 3-(Imidazol-4-yl)-2-oxopropyl phosphate <=> L-Histidinol phosphate. Reaction R03243.
8. L-Histidinol phosphate => L-Histidinol. L-Histidinol phosphate + H2O <=> L-Histidinol + Orthophosphate (R03013, EC 3.1.3.15). Catalysed by imidazoleglycerol-phosphate dehydratase / histidinol-phosphatase: hisB.
9. L-Histidinol => L-Histidinal. L-Histidinol + NAD+ <=> L-Histidinal + NADH + H+ (R03012, EC 1.1.1.23). Catalysed by histidinol dehydrogenase: hisD (EJ103_16870).
10. L-Histidinal => L-Histidine. L-Histidinal + H2O + NAD+ <=> L-Histidine + NADH + H+ (R01163, EC 1.1.1.23). Catalysed by histidinol dehydrogenase: hisD.

## Further reactions
  L-Histidine => Urocanate. L-Histidine <=> Urocanate + Ammonia (R01168, EC 4.3.1.3). Catalysed by histidine ammonia-lyase: hutH (EJ103_01520).
  L-Histidine => Hercynine. L-Histidine + 3 S-Adenosyl-L-methionine + H+ <=> Hercynine + 3 S-Adenosyl-L-homocysteine (R01169, EC 2.1.1.44). Catalysed by L-histidine Nalpha-methyltransferase: egtD (EJ103_07930).

## Modules complete in this genome
  Histidine biosynthesis, PRPP => histidine (M00026)
  Histidine degradation, histidine => N-formiminoglutamate => glutamate (M00045)
